# Cardiolipin Biosynthesis CL(a-13:0/i-14:0/a-17:0/i-24:0)[rac] (PW591643)

Organism: Bos taurus
Category: Metabolic
Propagated by homology from PW397948

## Summary
Cardiolipin (CL) is an important component of the inner mitochondrial membrane where it constitutes about 20% of the total lipid composition. It is essential for the optimal function of numerous enzymes that are involved in mitochondrial energy metabolism (Wikipedia). Cardiolipin biosynthesis occurs mainly in the mitochondria, but there also exists an alternative synthesis route for CDP-diacylglycerol that takes place in the endoplasmic reticulum. This second route may supplement this pathway. All membrane-localized enzymes are coloured dark green in the image. First, dihydroxyacetone phosphate (or glycerone phosphate) from glycolysis is used by the cytosolic enzyme glycerol-3-phosphate dehydrogenase [NAD(+)] to synthesize sn-glycerol 3-phosphate. Second, the mitochondrial outer membrane enzyme glycerol-3-phosphate acyltransferase esterifies an acyl-group to the sn-1 position of sn-glycerol 3-phosphate to form 1-acyl-sn-glycerol 3-phosphate (lysophosphatidic acid or LPA). Third, the enzyme 1-acyl-sn-glycerol-3-phosphate acyltransferase converts LPA into phosphatidic acid (PA or 1,2-diacyl-sn-glycerol 3-phosphate) by esterifying an acyl-group to the sn-2 position of the glycerol backbone. PA is then transferred to the inner mitochondrial membrane to continue cardiolipin synthesis. Fourth, magnesium-dependent phosphatidate cytidylyltransferase catalyzes the conversion of PA into CDP-diacylglycerol. Fifth, CDP-diacylglycerol--glycerol-3-phosphate 3-phosphatidyltransferase synthesizes phosphatidylglycerophosphate (PGP). Sixth, phosphatidylglycerophosphatase and protein-tyrosine phosphatase dephosphorylates PGP to form phosphatidylglycerol (PG). Last, cardiolipin synthase catalyzes the synthesis of cardiolipin by transferring a phosphatidyl group from a second CDP-diacylglycerol to PG. It requires a divalent metal cation cofactor.

## Proteins
Glycerol-3-phosphate dehydrogenase [NAD(+)], cytoplasmic (GPD1, Q5EA88); Glycerol-3-phosphate dehydrogenase [NAD(+)], cytoplasmic (GPD1, Q2HJE6); Phosphatidate cytidylyltransferase 2 (CDS2, A0JNC1); CDP-diacylglycerol--glycerol-3-phosphate 3-phosphatidyltransferase, mitochondrial (PGS1, Q2KJ28); Glycerol-3-phosphate acyltransferase; 1-Acyl-sn-glycerol-3-phosphate acyltransferase epsilon; Phosphatidylglycerophosphatase and protein-tyrosine phosphatase 1; Cardiolipin synthase

## Genes in the diagram
GPAM, AGPAT4, PTPMT1, CRLS1

## Metabolites
Anteisotridecanoyl-CoA; CDP-DG(a-13:0/i-14:0); CDP-DG(a-17:0/i-24:0); Coenzyme A; Cytidine monophosphate; Cytidine triphosphate; Dihydroxyacetone phosphate; Glycerol 3-phosphate; Hydrogen Ion; Isotetradecanoyl-CoA; LysoPA(a-13:0/0:0); NAD; NADH; PA(a-13:0/i-14:0); PG(16:0/16:0); PGP(a-13:0/i-14:0); Phosphate; Pyrophosphate; Water

## Reactions among these elements
1. Dihydroxyacetone phosphate + NADH => Glycerol 3-phosphate + NAD; catalyst: Glycerol-3-phosphate dehydrogenase [NAD(+)], cytoplasmic (GPD1)
2. Anteisotridecanoyl-CoA + Glycerol 3-phosphate => Coenzyme A + LysoPA(a-13:0/0:0); catalyst: Glycerol-3-phosphate acyltransferase
3. LysoPA(a-13:0/0:0) + Isotetradecanoyl-CoA => PA(a-13:0/i-14:0) + Coenzyme A; catalyst: 1-Acyl-sn-glycerol-3-phosphate acyltransferase epsilon
4. Cytidine triphosphate + PA(a-13:0/i-14:0) => Pyrophosphate + CDP-DG(a-13:0/i-14:0); catalyst: Phosphatidate cytidylyltransferase 2
5. CDP-DG(a-13:0/i-14:0) + Glycerol 3-phosphate => PGP(a-13:0/i-14:0) + Cytidine monophosphate; catalyst: CDP-diacylglycerol--glycerol-3-phosphate 3-phosphatidyltransferase, mitochondrial